AGORA2 Staphylococcus aureus M0330: Heme synthesis
Organism: Staphylococcus aureus M0330
10 reactions and 10 genes.

- L-Glutamate 1-semialdehyde <=> 5-Amino-4-oxopentanoate in the cytosol. glutamate-1-semialdehyde aminotransferase (EC 5.4.3.8), encoded by SYM_RS15250 or SYM_RS16400. MetaNetX MNXR2422.
- 2 5-Amino-4-oxopentanoate => 2 Water + proton + Porphobilinogen in the cytosol. Porphobilinogen Synthase (EC 4.2.1.24), encoded by SYM_RS15255. Rhea 24067; KEGG R00036; MetaNetX MNXR103095.
- Water + 4 Porphobilinogen => Hydroxymethylbilane + 4 Ammonium in the cytosol. Hydroxymethylbilane Synthase (EC 2.5.1.61, 4.3.1.8), encoded by SYM_RS15265. Rhea 13188; KEGG R00084; MetaNetX MNXR100658.
- Hydroxymethylbilane => Water + Uroporphyrinogen III in the cytosol. Uroporphyrinogen-Iii Synthase (EC 4.2.1.75), encoded by SYM_RS15260. KEGG R03165; MetaNetX MNXR105139.
- 4 proton + Uroporphyrinogen III => 4 Carbon dioxide + Coproporphyrinogen III in the cytosol. Uroporphyrinogen Decarboxylase (Uroporphyrinogen Iii) (EC 4.1.1.37), encoded by SYM_RS16095. KEGG R03197; MetaNetX MNXR105140.
- Coproporphyrinogen III + 2 proton + O2 => 2 Carbon dioxide + 2 Water + Protoporphyrinogen IX in the cytosol. Coproporphyrinogen Oxidase (O2 Required) (EC 1.3.3.3), encoded by SYM_RS14845. Rhea 18260; KEGG R03220; MetaNetX MNXR96880.
- 3 O2 + 2 Protoporphyrinogen IX => 6 Water + 2 Protoporphyrin in the cytosol. protoporphyrin hydrolase (EC 1.3.3.4), encoded by SYM_RS16085. MetaNetX MNXR69777.
- Fe2+ + Protoporphyrin => 2 proton + Protoheme in the cytosol. Ferrochelatase, Cytosol, encoded by SYM_RS16090. MetaNetX MNXR70157.
- Farnesyl diphosphate + Water + Protoheme => Heme O + Diphosphate in the cytosol. Heme O synthase (EC 2.5.1.-), encoded by SYM_RS12535. MetaNetX MNXR83103.
- UroporphyrinogenI + 4 proton => 4 Carbon dioxide + Coproporphyrinogen I in the cytosol. uroporphyrinogen decarboxylase (uroporphyrinogen I) (EC 4.1.1.37), encoded by SYM_RS16095. MetaNetX MNXR5289.